One carbon pool by folate in Saccharomyces cerevisiae S288C
Subsystem of The Consensus Genome-Scale Metabolic Model of Yeast (hongzhonglu/digital_cell_course), a genome-scale metabolic model of Saccharomyces cerevisiae S288C. It holds 11 reactions and 6 genes.

1. 5,10-methylenetetrahydrofolate reductase (NADPH), EC 1.5.1.20
   5,10-methylenetetrahydrofolate + H+ + NADPH → 5-methyltetrahydrofolate + NADP(+)  (cytoplasm)
   Genes: MET13 [YGL125W] or MET12 [YPL023C]
   Evidence: PMID 21623372
   Note: model.S(601,63) curated (PR #222)

2. methylenetetrahydrofolate dehydrogenase (NADP), EC 1.5.1.5, 3.5.4.9, 6.3.4.3
   5,10-methylenetetrahydrofolate + NADP(+) ⇌ 5,10-methenyl-THF + NADPH  (cytoplasm)
   Genes: ADE3 [YGR204W]

3. methenyltetrahydrofolate cyclohydrolase, EC 1.5.1.5, 3.5.4.9, 6.3.4.3
   5,10-methenyl-THF + H2O ⇌ 10-formyl-THF + H+  (cytoplasm)
   Genes: ADE3 [YGR204W]

4. formate-tetrahydrofolate ligase, EC 1.5.1.5, 3.5.4.9, 6.3.4.3
   ATP + formate + THF ⇌ 10-formyl-THF + ADP + phosphate  (cytoplasm)
   Genes: ADE3 [YGR204W]
   Evidence: PMID 10871621, 1916088, 8852837

5. 5-formethyltetrahydrofolate cyclo-ligase, EC 6.3.3.2
   5-formyltetrahydrofolic acid + ATP → 5,10-methenyl-THF + ADP + phosphate  (cytoplasm)
   Genes: FAU1 [YER183C]

6. formate-tetrahydrofolate ligase, EC 1.5.1.5, 3.5.4.9, 6.3.4.3
   ATP + formate + THF ⇌ 10-formyl-THF + ADP + phosphate  (mitochondrion)
   Genes: MIS1 [YBR084W]
   Evidence: PMID 10871621, 1916088, 8852837

7. methenyltetrahydrifikate cyclohydrolase, EC 1.5.1.5, 3.5.4.9, 6.3.4.3
   5,10-methenyl-THF + H2O ⇌ 10-formyl-THF + H+  (mitochondrion)
   Genes: MIS1 [YBR084W]

8. methylenetetrahydrofolate dehydrogenase (NAD), EC 1.5.1.15
   5,10-methylenetetrahydrofolate + NAD → 5,10-methenyl-THF + NADH  (cytoplasm)
   Genes: MTD1 [YKR080W]

9. methylenetetrahydrofolate dehydrogenase (NADP), EC 1.5.1.5, 3.5.4.9, 6.3.4.3
   5,10-methylenetetrahydrofolate + NADP(+) ⇌ 5,10-methenyl-THF + NADPH  (mitochondrion)
   Genes: MIS1 [YBR084W]
   Evidence: PMID 10871621, 1916088, 8852837

10. 5-formethyltetrahydrofolate cyclo-ligase
   5-formyltetrahydrofolic acid + ATP → 5,10-methenyl-THF + ADP + phosphate  (mitochondrion)
   Genes: FAU1 [YER183C]

11. 5-formyltetrahydrofolate:10-formyltetrahydrofolate isomerase
   5-formyltetrahydrofolic acid + ATP + H2O → 10-formyl-THF + ADP + H+ + phosphate  (cytoplasm)
   Genes: FAU1 [YER183C]